# Cardiolipin Biosynthesis CL(13:0/i-13:0/i-18:0/i-21:0) (SMP0197342)

Organism: Homo sapiens
Category: Metabolite Pathway / Metabolic

## Summary
Cardiolipin (CL) is an important component of the inner mitochondrial membrane where it constitutes about 20% of the total lipid composition. It is essential for the optimal function of numerous enzymes that are involved in mitochondrial energy metabolism (Wikipedia). Cardiolipin biosynthesis occurs mainly in the mitochondria, but there also exists an alternative synthesis route for CDP-diacylglycerol that takes place in the endoplasmic reticulum. This second route may supplement this pathway. All membrane-localized enzymes are coloured dark green in the image. First, dihydroxyacetone phosphate (or glycerone phosphate) from glycolysis is used by the cytosolic enzyme glycerol-3-phosphate dehydrogenase [NAD(+)] to synthesize sn-glycerol 3-phosphate. Second, the mitochondrial outer membrane enzyme glycerol-3-phosphate acyltransferase esterifies an acyl-group to the sn-1 position of sn-glycerol 3-phosphate to form 1-acyl-sn-glycerol 3-phosphate (lysophosphatidic acid or LPA). Third, the enzyme 1-acyl-sn-glycerol-3-phosphate acyltransferase converts LPA into phosphatidic acid (PA or 1,2-diacyl-sn-glycerol 3-phosphate) by esterifying an acyl-group to the sn-2 position of the glycerol backbone. PA is then transferred to the inner mitochondrial membrane to continue cardiolipin synthesis. Fourth, magnesium-dependent phosphatidate cytidylyltransferase catalyzes the conversion of PA into CDP-diacylglycerol. Fifth, CDP-diacylglycerol--glycerol-3-phosphate 3-phosphatidyltransferase synthesizes phosphatidylglycerophosphate (PGP). Sixth, phosphatidylglycerophosphatase and protein-tyrosine phosphatase dephosphorylates PGP to form phosphatidylglycerol (PG). Last, cardiolipin synthase catalyzes the synthesis of cardiolipin by transferring a phosphatidyl group from a second CDP-diacylglycerol to PG. It requires a divalent metal cation cofactor.

## Proteins
Glycerol-3-phosphate dehydrogenase [NAD(+)], cytoplasmic (GPD1, P21695); 1-Acyl-sn-glycerol-3-phosphate acyltransferase epsilon (AGPAT5, Q9NUQ2); Phosphatidate cytidylyltransferase 2 (CDS2, O95674); CDP-diacylglycerol--glycerol-3-phosphate 3-phosphatidyltransferase, mitochondrial (PGS1, Q32NB8); Phosphatidylglycerophosphatase and protein-tyrosine phosphatase 1 (PTPMT1, Q8WUK0); Cardiolipin synthase (CRLS1, Q9UJA2); Glycerol-3-phosphate acyltransferase

## Genes in the diagram
GPAM

## Metabolites
CDP-DG(i-18:0/i-21:0); Coenzyme A; Cytidine monophosphate; Cytidine triphosphate; Dihydroxyacetone phosphate; Glycerol 3-phosphate; Hydrogen Ion; Isotridecanoyl-CoA; NAD; NADH; PG(16:0/16:0); Phosphate; Pyrophosphate; Tridecanoyl-CoA; Water

## Reactions among these elements
1. Dihydroxyacetone phosphate + NADH => Glycerol 3-phosphate + NAD; enzyme: Glycerol-3-phosphate dehydrogenase [NAD(+)], cytoplasmic (GPD1)

## References
PMID 16678169, PMID 21173190, PMID 22409430, PMID 16460752, PMID 24549054, PMID 7772607, PMID 14702039, PMID 17974005